Lactobacillus backii strain TMW 1.1992 (Tjmoutinho/Lactobacillus): Cysteine and methionine metabolism
Organism: Loigolactobacillus backii
14 reactions and 14 genes.
The model file names no subsystems; reactions are grouped by the subsystem or pathway that their identifiers have in BiGG, VMH, KEGG or MetaCyc, so a group may be only a fragment of its pathway.

reaction | equation | compartment | EC | gene rule | PMID
acetyl-CoA:L-serine O-acetyltransferase | Acetyl-CoA + L-Serine → CoA + O-Acetyl-L-serine | cytosol | 2.3.1.30 | 375175_._22_._peg_._2025 | -
Methylthioadenosine methylthioribohydrolase | H2O + 5-Methylthioadenosine ⇌ Adenine + 5-Methylthio-D-ribose | cytosol | 3.2.2.16, 3.2.2.9 | 375175_._22_._peg_._693 and 375175_._22_._peg_._693 | -
S-Adenosyl-L-homocysteine homocysteinylribohydrolase | H2O + S-Adenosyl-homocysteine ⇌ Adenine + S-Ribosylhomocysteine | cytosol | 3.2.2.9 | 375175_._22_._peg_._693 and 375175_._22_._peg_._693 | -
L-Cysteine hydrogen-sulfide-lyase (deaminating; pyruvate-forming) | H2O + L-Cysteine → NH3 + Pyruvate + H+ + H2S | cytosol | 4.1.99.1, 4.4.1.1, 4.4.1.28 | 375175_._22_._peg_._2026 | -
O4-succinyl-L-homoserine:hydrogen sulfide S-(3-amino-3-carboxypropyl)transferase | H2S + O-Succinyl-L-homoserine → Succinate + Homocysteine | cytosol | 2.5.1.-, 2.5.1.48 | 375175_._22_._peg_._1343 or 375175_._22_._peg_._1967 | -
5-Methyltetrahydropteroyltri-L-glutamate:L-homocysteine S-methyltransferase | Homocysteine + 5-Methyltetrahydropteroyltri-L-glutamate ⇌ L-Methionine + Tetrahydropteroyltri-L-glutamate | cytosol | 2.1.1.14 | 375175_._22_._peg_._1465 or 375175_._22_._peg_._2311 | -
ATP:L-methionine S-adenosyltransferase | H2O + ATP + L-Methionine → Phosphate + PPi + S-Adenosyl-L-methionine + H+ | cytosol | 2.5.1.6 | 375175_._22_._peg_._1293 | -
O-acetyl-L-homoserine:hydrogen sulfide S-(3-amino-3-carboxypropyl)transferase | H2S + O-Acetyl-L-homoserine → Acetate + Homocysteine | cytosol | 2.5.1.49, 4.2.99.10 | 375175_._22_._peg_._1343 or 375175_._22_._peg_._1967 | -
O-Acetyl-L-homoserine succinate-lyase (adding cysteine) | L-Cysteine + O-Acetyl-L-homoserine ⇌ Acetate + H+ + Cystathionine | cytosol | 2.5.1.48 | 375175_._22_._peg_._41 | -
Acetyl-CoA:L-homoserine O-acetyltransferase | Acetyl-CoA + L-Homoserine → CoA + O-Acetyl-L-homoserine | cytosol | 2.3.1.31 | 375175_._22_._peg_._1735 | -
O-acetyl-L-homoserine acetate-lyase (L-homocysteine forming) | H2S2O3 + O-Acetyl-L-homoserine + trdrd → Acetate + H+ + Sulfite + Homocysteine + trdox | cytosol | - | 375175_._22_._peg_._1343 or 375175_._22_._peg_._1967 | -
3-Mercaptolactate:NAD+ oxidoreductase | NAD + 3-Mercaptolactate ⇌ NADH + H+ + Mercaptopyruvate | cytosol | 1.1.1.27 | 375175_._22_._peg_._1013 or 375175_._22_._peg_._2380 or 375175_._22_._peg_._249 | -
Succinyl-CoA:L-homoserine O-succinyltransferase | Succinyl-CoA + L-Homoserine → CoA + O-Succinyl-L-homoserine | cytosol | 2.3.1.46 | 375175_._22_._peg_._1344 | -
O-Succinyl-L-homoserine succinate-lyase (deaminating; 2-oxobutanoate-forming) | H2O + O-Succinyl-L-homoserine → NH3 + Succinate + H+ + 2-Oxobutyrate | cytosol | 2.5.1.48, 4.3.1.- | 375175_._22_._peg_._41 | -